Cardiolipin Biosynthesis CL(a-13:0/a-15:0/i-16:0/25:0) (SMP0412577)

Organism: Mus musculus
Category: Metabolite Pathway / Metabolic

Description
Cardiolipin (CL) is an important component of the inner mitochondrial membrane where it constitutes about 20% of the total lipid composition. It is essential for the optimal function of numerous enzymes that are involved in mitochondrial energy metabolism (Wikipedia). Cardiolipin biosynthesis occurs mainly in the mitochondria, but there also exists an alternative synthesis route for CDP-diacylglycerol that takes place in the endoplasmic reticulum. This second route may supplement this pathway. All membrane-localized enzymes are coloured dark green in the image. First, dihydroxyacetone phosphate (or glycerone phosphate) from glycolysis is used by the cytosolic enzyme glycerol-3-phosphate dehydrogenase [NAD(+)] to synthesize sn-glycerol 3-phosphate. Second, the mitochondrial outer membrane enzyme glycerol-3-phosphate acyltransferase esterifies an acyl-group to the sn-1 position of sn-glycerol 3-phosphate to form 1-acyl-sn-glycerol 3-phosphate (lysophosphatidic acid or LPA). Third, the enzyme 1-acyl-sn-glycerol-3-phosphate acyltransferase converts LPA into phosphatidic acid (PA or 1,2-diacyl-sn-glycerol 3-phosphate) by esterifying an acyl-group to the sn-2 position of the glycerol backbone. PA is then transferred to the inner mitochondrial membrane to continue cardiolipin synthesis. Fourth, magnesium-dependent phosphatidate cytidylyltransferase catalyzes the conversion of PA into CDP-diacylglycerol. Fifth, CDP-diacylglycerol--glycerol-3-phosphate 3-phosphatidyltransferase synthesizes phosphatidylglycerophosphate (PGP). Sixth, phosphatidylglycerophosphatase and protein-tyrosine phosphatase dephosphorylates PGP to form phosphatidylglycerol (PG). Last, cardiolipin synthase catalyzes the synthesis of cardiolipin by transferring a phosphatidyl group from a second CDP-diacylglycerol to PG. It requires a divalent metal cation cofactor.

Reactions among these elements
1. Dihydroxyacetone phosphate + NADH => Glycerol 3-phosphate + NAD; enzyme: Glycerol-3-phosphate dehydrogenase [NAD(+)], cytoplasmic (Gpd1)
2. Anteisotridecanoyl-CoA + Glycerol 3-phosphate => Coenzyme A + LysoPA(a-13:0/0:0); enzyme: Glycerol-3-phosphate acyltransferase
3. LysoPA(a-13:0/0:0) + Anteisopentadecanoyl-CoA => PA(a-13:0/a-15:0) + Coenzyme A; enzyme: 1-Acyl-sn-glycerol-3-phosphate acyltransferase epsilon
4. Cytidine triphosphate + PA(a-13:0/a-15:0) => Pyrophosphate + CDP-DG(a-13:0/a-15:0); enzyme: Phosphatidate cytidylyltransferase 2
5. CDP-DG(a-13:0/a-15:0) + Glycerol 3-phosphate => PGP(a-13:0/a-15:0) + Cytidine monophosphate; enzyme: CDP-diacylglycerol--glycerol-3-phosphate 3-phosphatidyltransferase, mitochondrial

Proteins
Glycerol-3-phosphate dehydrogenase [NAD(+)], cytoplasmic (Gpd1, P13707); Glycerol-3-phosphate dehydrogenase [NAD(+)], cytoplasmic (Gpd1, Q5DTS5); 1-Acyl-sn-glycerol-3-phosphate acyltransferase epsilon (Agpat5, Q9D1E8); 1-acyl-sn-glycerol-3-phosphate acyltransferase epsilon (Agpat5, Q8CGN6); Phosphatidate cytidylyltransferase 2 (Cds2, Q99L43); Phosphatidate cytidylyltransferase 2 (Cds2, Q6NSU1); CDP-diacylglycerol--glycerol-3-phosphate 3-phosphatidyltransferase, mitochondrial (Pgs1, Q8BHF7); CDP-diacylglycerol--glycerol-3-phosphate 3-phosphatidyltransferase, mitochondrial (Pgs1, Q8R4R7); Phosphatidylglycerophosphatase and protein-tyrosine phosphatase 1 (Ptpmt1, Q66GT5); Phosphatidylglycerophosphatase and protein-tyrosine phosphatase 1 (Ptpmt1, Q9D622); Glycerol-3-phosphate acyltransferase; Cardiolipin synthase

Genes in the diagram
Gpam, Crls1

Metabolites
Anteisopentadecanoyl-CoA; Anteisotridecanoyl-CoA; CDP-DG(a-13:0/a-15:0); Coenzyme A; Cytidine monophosphate; Cytidine triphosphate; Dihydroxyacetone phosphate; Glycerol 3-phosphate; Hydrogen Ion; LysoPA(a-13:0/0:0); NAD; NADH; PA(a-13:0/a-15:0); PG(16:0/16:0); PGP(a-13:0/a-15:0); Phosphate; Pyrophosphate; Water

References
PMID 3027100, PMID 3755721, PMID 3015943, PMID 1721057, PMID 16682971, PMID 16141072